Pathway: Metabolic pathways - Shewanella sp. MR-4 (part 6 of 8)
KEGG pathway she01100
Organism: Shewanella sp. MR-4 (Prokaryotes > Bacteria > other Gammaproteobacteria > Shewanella)
Genes are placed on KEGG's reference pathway by orthology. The organism may not use every step.

[Further reactions]
- sn-Glycerol 3-phosphate <=> 1-Acyl-sn-glycerol 3-phosphate. sn-Glycerol 3-phosphate + Acyl-CoA <=> 1-Acyl-sn-glycerol 3-phosphate + CoA (R00851, EC 2.3.1.15). Catalysed by glycerol-3-phosphate O-acyltransferase: Shewmr4_3788.
- 1-Acyl-sn-glycerol 3-phosphate <=> Phosphatidate. Phosphatidate + CoA <=> 1-Acyl-sn-glycerol 3-phosphate + Acyl-CoA (R02241, EC 2.3.1.51). Catalysed by 1-acyl-sn-glycerol-3-phosphate acyltransferase: Shewmr4_0569.
- (S)-1-Pyrroline-5-carboxylate <=> L-Proline. L-Proline + NAD+ <=> (S)-1-Pyrroline-5-carboxylate + NADH + H+ (R01248, EC 1.5.1.2). Catalysed by pyrroline-5-carboxylate reductase: Shewmr4_1192.
- D-glycero-alpha-D-manno-Heptose 1,7-bisphosphate <=> D-glycero-alpha-D-manno-Heptose 1-phosphate. D-glycero-alpha-D-manno-Heptose 1,7-bisphosphate + H2O <=> D-glycero-alpha-D-manno-Heptose 1-phosphate + Orthophosphate (R09771, EC 3.1.3.83). Catalysed by D-glycero-D-manno-heptose 1,7-bisphosphate phosphatase: Shewmr4_1522.
- 3-(Methylthio)propanoyl-CoA <=> 3-(Methylthio)acryloyl-CoA. 3-(Methylthio)propanoyl-CoA + Acceptor <=> 3-(Methylthio)acryloyl-CoA + Reduced acceptor (R11130, EC 1.3.99.41). Catalysed by 3-(methylsulfanyl)propanoyl-CoA dehydrogenase: Shewmr4_1931, Shewmr4_2387.
- Prephenate <=> 3-(4-Hydroxyphenyl)pyruvate. Prephenate + NAD+ <=> 3-(4-Hydroxyphenyl)pyruvate + CO2 + NADH + H+ (R01728, EC 1.3.1.12). Catalysed by chorismate mutase / prephenate dehydrogenase: Shewmr4_2833.
- Prephenate <=> L-Arogenate. Oxaloacetate + L-Arogenate <=> L-Aspartate + Prephenate (R01731, EC 2.6.1.57). Catalysed by aromatic-amino-acid transaminase: Shewmr4_2020.
- alpha-D-Glucose 6-phosphate <=> D-Glucose 1-phosphate. D-Glucose 1-phosphate <=> alpha-D-Glucose 6-phosphate (R00959, EC 5.4.2.2). Catalysed by phosphoglucomutase: Shewmr4_2031.
- L-Arogenate <=> L-Phenylalanine. L-Arogenate <=> L-Phenylalanine + H2O + CO2 (R00691, EC 4.2.1.51). Catalysed by chorismate mutase / prephenate dehydratase: Shewmr4_2828.
- N-Acetyl-D-glucosamine <=> N-Acetyl-D-glucosamine 6-phosphate. ATP + N-Acetyl-D-glucosamine <=> ADP + N-Acetyl-D-glucosamine 6-phosphate (R01201, EC 2.7.1.59). Catalysed by N-acetylglucosamine kinase: Shewmr4_2532.
- L-Ornithine <=> Putrescine. L-Ornithine <=> Putrescine + CO2 (R00670, EC 4.1.1.17). Catalysed by ornithine decarboxylase: Shewmr4_3507, Shewmr4_3667.
- Thiosulfate <=> Tetrathionate. 2 Thiosulfate + 2 Ferricytochrome c <=> Tetrathionate + 2 Ferrocytochrome c (R00029, EC 1.8.2.2). Catalysed by thiosulfate dehydrogenase: Shewmr4_3431.
- Hexadecanoic acid <=> Palmitoyl-CoA. ATP + Hexadecanoic acid + CoA <=> AMP + Palmitoyl-CoA + Diphosphate (R01280, EC 6.2.1.3). Catalysed by long-chain-fatty-acid---CoA ligase: Shewmr4_0078, Shewmr4_0883, Shewmr4_2177, Shewmr4_3617.
- D-Ribose 5-phosphate <=> 5-Phospho-alpha-D-ribose 1-diphosphate. ATP + D-Ribose 5-phosphate <=> AMP + 5-Phospho-alpha-D-ribose 1-diphosphate (R01049, EC 2.7.6.1). Catalysed by ribose-phosphate pyrophosphokinase: Shewmr4_3173.
- 2-Oxoadipate <=> Glutaryl-CoA. 2-Oxoadipate + CoA + NAD+ <=> Glutaryl-CoA + CO2 + NADH + H+ (R01933, EC 1.2.1.-). Catalysed by dihydrolipoyl dehydrogenase: Shewmr4_0430; 2-oxoglutarate dehydrogenase E2 component (dihydrolipoamide succinyltransferase): Shewmr4_1636.
- Cadaverine <=> N-Hydroxycadaverine. Cadaverine + FADH2 + Oxygen <=> N-Hydroxycadaverine + FAD + H2O (R13598, EC 1.14.13.-). Catalysed by putrescine/cadaverine/1,3-diaminopropane N-hydroxylase: Shewmr4_1454.
- Malonyl-[acyl-carrier protein] + Hexadecanoyl-[acp] <=> 3-Oxostearoyl-[acp]. Hexadecanoyl-[acp] + Malonyl-[acyl-carrier protein] <=> 3-Oxostearoyl-[acp] + Acyl-carrier protein + CO2 (R07762, EC 2.3.1.179, 2.3.1.41). Catalysed by 3-oxoacyl-[acyl-carrier-protein] synthase I: Shewmr4_0338, Shewmr4_1422; 3-oxoacyl-[acyl-carrier-protein] synthase II: Shewmr4_0335, Shewmr4_2394.
- 3-Oxostearoyl-[acp] <=> (3R)-3-Hydroxyoctadecanoyl-[acyl-carrier protein]. 3-Oxostearoyl-[acp] + NADPH + H+ <=> (3R)-3-Hydroxyoctadecanoyl-[acyl-carrier protein] + NADP+ (R07763, EC 1.1.1.100). Catalysed by 3-oxoacyl-[acyl-carrier protein] reductase: Shewmr4_0336, Shewmr4_2396, Shewmr4_2591.
- (3R)-3-Hydroxyoctadecanoyl-[acyl-carrier protein] <=> (2E)-Octadecenoyl-[acp]. (3R)-3-Hydroxyoctadecanoyl-[acyl-carrier protein] <=> (2E)-Octadecenoyl-[acp] + H2O (R07764, EC 2.3.1.-, 4.2.1.-). Catalysed by 3-hydroxyacyl-[acyl-carrier-protein] dehydratase: Shewmr4_2630.
- Retinol <=> Retinal. Retinol + NAD+ <=> Retinal + NADH + H+ (R02124, EC 1.1.1.1). Catalysed by S-(hydroxymethyl)glutathione dehydrogenase / alcohol dehydrogenase: Shewmr4_1786.
- CoA <=> Acyl-carrier protein. CoA + Apo-[acyl-carrier protein] <=> Adenosine 3',5'-bisphosphate + Acyl-carrier protein (R01625, EC 2.7.8.7, 2.7.8.-). Catalysed by holo-[acyl-carrier protein] synthase: Shewmr4_2844; 4'-phosphopantetheinyl transferase: Shewmr4_2664.
- Acyl-carrier protein <=> Pantetheine 4'-phosphate. Acyl-carrier protein + H2O <=> Pantetheine 4'-phosphate + Apo-[acyl-carrier protein] (R01623, EC 3.1.4.14). Catalysed by acyl carrier protein phosphodiesterase: Shewmr4_1379.
- Pantetheine 4'-phosphate <=> Dephospho-CoA. Dephospho-CoA + H2O <=> Pantetheine 4'-phosphate + AMP (R03036, EC 3.6.1.9). Catalysed by nucleoside triphosphate diphosphatase: Shewmr4_1113.
- Acetoacetyl-CoA <=> Acetoacetate. Succinyl-CoA + Acetoacetate <=> Succinate + Acetoacetyl-CoA (R00410, EC 2.8.3.5). Catalysed by 3-oxoacid CoA-transferase subunit A: Shewmr4_2327, Shewmr4_3291; 3-oxoacid CoA-transferase subunit B: Shewmr4_2328, Shewmr4_3292.
- (S)-3-Hydroxybutanoyl-CoA <=> (R)-3-Hydroxybutanoyl-CoA (R03276, EC 5.1.2.3). Catalysed by 3-hydroxyacyl-CoA dehydrogenase / enoyl-CoA hydratase / 3-hydroxybutyryl-CoA epimerase: Shewmr4_1408; 3-hydroxyacyl-CoA dehydrogenase / enoyl-CoA hydratase / 3-hydroxybutyryl-CoA epimerase / enoyl-CoA isomerase: Shewmr4_0018.
- Poly-beta-hydroxybutyrate <=> (R)-3-((R)-3-Hydroxybutanoyloxy)butanoate. Poly-beta-hydroxybutyrate + H2O <=> Poly[(R)-3-hydroxybutanoate]x + (R)-3-((R)-3-Hydroxybutanoyloxy)butanoate (R05118, EC 3.1.1.75). Catalysed by poly(3-hydroxybutyrate) depolymerase: Shewmr4_3289.
- Crotonoyl-CoA <=> Butanoyl-CoA. Butanoyl-CoA + NAD+ <=> Crotonoyl-CoA + NADH + H+ (R01171, EC 1.3.1.44). Catalysed by enoyl-[acyl-carrier protein] reductase / trans-2-enoyl-CoA reductase (NAD+): Shewmr4_2489.
- 3-Oxopropanoate <=> beta-Alanine. L-Alanine + 3-Oxopropanoate <=> Pyruvate + beta-Alanine (R00907, EC 2.6.1.18). Catalysed by beta-alanine--pyruvate transaminase: Shewmr4_2927.
- 3-Oxopropanoate <=> beta-Alanine. beta-Alanine + 2-Oxoglutarate <=> 3-Oxopropanoate + L-Glutamate (R00908, EC 2.6.1.19). Catalysed by 4-aminobutyrate aminotransferase / (S)-3-amino-2-methylpropionate transaminase / 5-aminovalerate transaminase: Shewmr4_2912.
- Propanoyl-CoA <=> Propanoyl phosphate. Propanoyl-CoA + Orthophosphate <=> Propanoyl phosphate + CoA (R00921, EC 2.3.1.8). Catalysed by phosphate acetyltransferase: Shewmr4_1490.
- Propanoyl-CoA <=> 2-Methylacetoacetyl-CoA. Propanoyl-CoA + Acetyl-CoA <=> CoA + 2-Methylacetoacetyl-CoA (R00927, EC 2.3.1.16). Catalysed by acetyl-CoA acyltransferase: Shewmr4_0017, Shewmr4_1407.
- Propanoyl-CoA <=> Enzyme N6-(S-propyldihydrolipoyl)lysine. Propanoyl-CoA + Enzyme N6-(dihydrolipoyl)lysine <=> CoA + Enzyme N6-(S-propyldihydrolipoyl)lysine (R10998, EC 2.3.1.168). Catalysed by 2-oxoisovalerate dehydrogenase E2 component (dihydrolipoyl transacylase): Shewmr4_2026.
- 2,5-Dichloro-4-oxohex-2-enedioate <=> 2,5-Dichloro-carboxymethylenebut-2-en-4-olide. 2,5-Dichloro-carboxymethylenebut-2-en-4-olide + H2O <=> 2,5-Dichloro-4-oxohex-2-enedioate (R06835, EC 3.1.1.45). Catalysed by carboxymethylenebutenolidase: Shewmr4_0806, Shewmr4_0833.
- Succinate <=> Fumarate. Succinate + 2 Ferricytochrome c <=> Fumarate + 2 Ferrocytochrome c (R13137, EC 1.3.2.4). Catalysed by fumarate reductase (cytochrome): Shewmr4_0808.
- L-Glutamate <=> L-Glutamine. L-Glutamine + H2O <=> L-Glutamate + Ammonia (R00256, EC 3.5.1.2, 6.3.5.5). Catalysed by glutaminase: Shewmr4_1183; carbamoyl-phosphate synthase large subunit: Shewmr4_0966; carbamoyl-phosphate synthase small subunit: Shewmr4_0965.
- L-Glutamate <=> D-Glutamate (R00260, EC 5.1.1.3). Catalysed by glutamate racemase: Shewmr4_0179.
- 2-Oxoglutarate <=> L-Glutamate. 2 L-Glutamate + NADP+ <=> L-Glutamine + 2-Oxoglutarate + NADPH + H+ (R00114, EC 1.4.1.13). Catalysed by glutamate synthase (NADPH) large chain: Shewmr4_2872; glutamate synthase (NADPH) small chain: Shewmr4_2873.
- L-Glutamate <=> (S)-1-Pyrroline-5-carboxylate. (S)-1-Pyrroline-5-carboxylate + NAD+ + 2 H2O <=> L-Glutamate + NADH + H+ (R00707, EC 1.2.1.88). Catalysed by RHH-type transcriptional regulator, proline utilization regulon repressor / proline dehydrogenase / delta 1-pyrroline-5-carboxylate dehydrogenase: Shewmr4_3122.
- 2-Oxoglutarate <=> L-Glutamate. L-Glutamate + NAD+ + H2O <=> 2-Oxoglutarate + Ammonia + NADH + H+ (R00243, EC 1.4.1.2). Catalysed by glutamate dehydrogenase: Shewmr4_1680.
- (4R)-4-Hydroxy-2-oxoglutarate <=> L-erythro-4-Hydroxyglutamate. L-erythro-4-Hydroxyglutamate + 2-Oxoglutarate <=> (4R)-4-Hydroxy-2-oxoglutarate + L-Glutamate (R05052, EC 2.6.1.1). Catalysed by aspartate aminotransferase: Shewmr4_1921.
- L-erythro-4-Hydroxyglutamate <=> L-1-Pyrroline-3-hydroxy-5-carboxylate. L-1-Pyrroline-3-hydroxy-5-carboxylate + NAD+ + 2 H2O <=> L-erythro-4-Hydroxyglutamate + NADH + H+ (R04444, EC 1.2.1.88). Catalysed by RHH-type transcriptional regulator, proline utilization regulon repressor / proline dehydrogenase / delta 1-pyrroline-5-carboxylate dehydrogenase: Shewmr4_3122.
- L-erythro-4-Hydroxyglutamate <=> L-1-Pyrroline-3-hydroxy-5-carboxylate. L-1-Pyrroline-3-hydroxy-5-carboxylate + NADP+ + 2 H2O <=> L-erythro-4-Hydroxyglutamate + NADPH + H+ (R04445, EC 1.2.1.88). Catalysed by RHH-type transcriptional regulator, proline utilization regulon repressor / proline dehydrogenase / delta 1-pyrroline-5-carboxylate dehydrogenase: Shewmr4_3122.
- L-erythro-4-Hydroxyglutamate <=> L-4-Hydroxyglutamate semialdehyde. L-erythro-4-Hydroxyglutamate + NADH + H+ <=> L-4-Hydroxyglutamate semialdehyde + NAD+ + H2O (R05051, EC 1.2.1.88). Catalysed by RHH-type transcriptional regulator, proline utilization regulon repressor / proline dehydrogenase / delta 1-pyrroline-5-carboxylate dehydrogenase: Shewmr4_3122.
- L-Serine + Glyoxylate <=> Glycine + Hydroxypyruvate. L-Serine + Pyruvate <=> Hydroxypyruvate + L-Alanine (R00585, EC 2.6.1.51). Catalysed by alanine-glyoxylate transaminase / serine-glyoxylate transaminase / serine-pyruvate transaminase: Shewmr4_0366.
- Glycine <=> L-2-Amino-3-oxobutanoic acid. Acetyl-CoA + Glycine <=> CoA + L-2-Amino-3-oxobutanoic acid (R00371, EC 2.3.1.29). Catalysed by glycine C-acetyltransferase: Shewmr4_3900.
- Glycine <=> L-Threonine. L-Threonine <=> Glycine + Acetaldehyde (R00751, EC 4.1.2.48). Catalysed by threonine aldolase: Shewmr4_1207.
- L-Threonine <=> L-2-Amino-3-oxobutanoic acid. L-Threonine + NAD+ <=> L-2-Amino-3-oxobutanoic acid + NADH + H+ (R01465, EC 1.1.1.103). Catalysed by threonine 3-dehydrogenase: Shewmr4_3901.
- Ammonia <=> Hydroxylamine. Ammonia + NAD+ + H2O <=> Hydroxylamine + NADH + H+ (R00143, EC 1.7.99.1). Catalysed by hydroxylamine reductase: Shewmr4_2832.
- Acetate <=> Acetyl adenylate. ATP + Acetate <=> Diphosphate + Acetyl adenylate (R00316, EC 6.2.1.1). Catalysed by acetyl-CoA synthetase: Shewmr4_2362.
- Acetyl adenylate <=> Acetyl-CoA. Acetyl adenylate + CoA <=> AMP + Acetyl-CoA (R00236, EC 6.2.1.1). Catalysed by acetyl-CoA synthetase: Shewmr4_2362.
- Acetaldehyde <=> Acetate. Acetaldehyde + NADP+ + H2O <=> Acetate + NADPH + H+ (R00711, EC 1.2.1.-). Catalysed by aldehyde dehydrogenase: Shewmr4_0249.
- Acetyl phosphate <=> Acetate. Acetyl phosphate + H2O <=> Acetate + Orthophosphate (R00317, EC 3.6.1.7). Catalysed by acylphosphatase: Shewmr4_1728.
- Pyruvate <=> Acetyl-CoA. Pyruvate + CoA + NAD+ <=> Acetyl-CoA + CO2 + NADH + H+ (R00209, EC 1.2.1.104). Catalysed by pyruvate dehydrogenase E1 component: Shewmr4_0428; dihydrolipoyl dehydrogenase: Shewmr4_0430; pyruvate dehydrogenase E2 component (dihydrolipoyllysine-residue acetyltransferase): Shewmr4_0429.
- Pyruvate <=> Acetyl-CoA. Acetyl-CoA + Formate <=> CoA + Pyruvate (R00212, EC 2.3.1.54). Catalysed by formate C-acetyltransferase: Shewmr4_1494.
- Pyruvate <=> (R)-Lactate. (R)-Lactate + Acceptor <=> Pyruvate + Reduced acceptor (R00297, EC 1.1.99.6). Catalysed by D-lactate dehydrogenase: Shewmr4_2735.
- Pyruvate <=> (R)-Lactate. (R)-Lactate + NAD+ <=> Pyruvate + NADH + H+ (R00704, EC 1.1.1.28). Catalysed by D-lactate dehydrogenase: Shewmr4_0807.
- Pyruvate <=> L-Cysteine. L-Cysteine + H2O <=> Hydrogen sulfide + Pyruvate + Ammonia (R00782, EC 4.4.1.13). Catalysed by cysteine-S-conjugate beta-lyase: Shewmr4_2204.
- L-Cystine <=> Thiocysteine. L-Cystine + H2O <=> Pyruvate + Ammonia + Thiocysteine (R02408, EC 4.4.1.13). Catalysed by cysteine-S-conjugate beta-lyase: Shewmr4_2204.
- L-Cysteate <=> 3-Sulfopyruvate. L-Cysteate + 2-Oxoglutarate <=> 3-Sulfopyruvate + L-Glutamate (R02433, EC 2.6.1.1). Catalysed by aspartate aminotransferase: Shewmr4_1921.
- D-Alanine <=> D-Alanyl-D-alanine. ATP + 2 D-Alanine <=> ADP + Orthophosphate + D-Alanyl-D-alanine (R01150, EC 6.3.2.4). Catalysed by D-alanine-D-alanine ligase: Shewmr4_2129.
- Pyruvate <=> Mercaptopyruvate. Mercaptopyruvate + Thioredoxin <=> Hydrogen sulfide + Pyruvate + Thioredoxin disulfide (R03105, EC 2.8.1.2). Catalysed by thiosulfate/3-mercaptopyruvate sulfurtransferase: Shewmr4_2924.
- 3-Sulfinylpyruvate <=> 3-Sulfino-L-alanine. 3-Sulfino-L-alanine + 2-Oxoglutarate <=> 3-Sulfinylpyruvate + L-Glutamate (R02619, EC 2.6.1.1). Catalysed by aspartate aminotransferase: Shewmr4_1921.
- L-Cysteine + [Enzyme]-cysteine <=> [Enzyme]-S-sulfanylcysteine. [Enzyme]-cysteine + L-Cysteine <=> [Enzyme]-S-sulfanylcysteine + L-Alanine (R07460, EC 2.8.1.7). Catalysed by cysteine desulfurase: Shewmr4_1739.
- Mercaptopyruvate <=> L-Cysteine. L-Cysteine + 2-Oxoglutarate <=> Mercaptopyruvate + Glutamate (R00896, EC 2.6.1.1). Catalysed by aspartate aminotransferase: Shewmr4_1921.
- Methylglyoxal <=> Hydroxyacetone. Methylglyoxal + NADPH + H+ <=> Hydroxyacetone + NADP+ (R02528, EC 1.1.1.-). Catalysed by NADP-dependent alcohol dehydrogenase: Shewmr4_0260.
- Phosphoenolpyruvate <=> Pyruvate. Nucleoside triphosphate + Pyruvate <=> NDP + Phosphoenolpyruvate (R02320, EC 2.7.1.40). Catalysed by pyruvate kinase: Shewmr4_2048.
- Oxaloacetate <=> L-Aspartate. L-Aspartate + H2O + Oxygen <=> Oxaloacetate + Ammonia + Hydrogen peroxide (R00357, EC 1.4.3.16). Catalysed by L-aspartate oxidase: Shewmr4_2855.
- Oxaloacetate <=> Pyruvate. Oxaloacetate + 2 Sodium cation <=> Pyruvate + CO2 + 2 Sodium cation (R12212, EC 7.2.4.2). Catalysed by oxaloacetate decarboxylase (Na+ extruding) subunit alpha: Shewmr4_2986; oxaloacetate decarboxylase (Na+ extruding) subunit gamma: Shewmr4_2987; carboxybiotin decarboxylase: Shewmr4_2985.
- Glyoxylate <=> Glycolate. Glycolate + NAD+ <=> Glyoxylate + NADH + H+ (R00717, EC 1.1.1.29). Catalysed by glycerate dehydrogenase: Shewmr4_0913.
- 2-Oxoglutarate <=> Succinyl-CoA. 2-Oxoglutarate + CoA + NAD+ <=> Succinyl-CoA + CO2 + NADH + H+ (R08549, EC 1.2.1.105). Catalysed by 2-oxoglutarate dehydrogenase E1 component: Shewmr4_1635; dihydrolipoyl dehydrogenase: Shewmr4_0430; 2-oxoglutarate dehydrogenase E2 component (dihydrolipoamide succinyltransferase): Shewmr4_1636.
- D-Glutamate <=> D-Glutamine. D-Glutamine + H2O <=> D-Glutamate + Ammonia (R01579, EC 3.5.1.2). Catalysed by glutaminase: Shewmr4_1183.
- 2-Methylprop-2-enoyl-CoA <=> (S)-3-Hydroxyisobutyryl-CoA. 2-Methylprop-2-enoyl-CoA + H2O <=> (S)-3-Hydroxyisobutyryl-CoA (R04224, EC 4.2.1.17). Catalysed by 3-hydroxyacyl-CoA dehydrogenase / enoyl-CoA hydratase / 3-hydroxybutyryl-CoA epimerase: Shewmr4_1408; 3-hydroxyacyl-CoA dehydrogenase / enoyl-CoA hydratase / 3-hydroxybutyryl-CoA epimerase / enoyl-CoA isomerase: Shewmr4_0018.
- (S)-3-Hydroxyisobutyrate <=> (S)-Methylmalonate semialdehyde. (S)-3-Hydroxyisobutyrate + NAD+ <=> (S)-Methylmalonate semialdehyde + NADH + H+ (R05066, EC 1.1.1.31). Catalysed by 3-hydroxyisobutyrate dehydrogenase: Shewmr4_2592.
- (S)-Methylmalonate semialdehyde <=> Propanoyl-CoA. (S)-Methylmalonate semialdehyde + CoA + NAD+ <=> Propanoyl-CoA + CO2 + NADH + H+ (R00935, EC 1.2.1.27). Catalysed by malonate-semialdehyde dehydrogenase (acetylating) / methylmalonate-semialdehyde dehydrogenase: Shewmr4_2596, Shewmr4_2928.
- (S)-Methylmalonate semialdehyde <=> L-3-Aminoisobutanoate. L-Alanine + (S)-Methylmalonate semialdehyde <=> Pyruvate + L-3-Aminoisobutanoate (R04187, EC 2.6.1.18). Catalysed by beta-alanine--pyruvate transaminase: Shewmr4_2927.
- (S)-Methylmalonate semialdehyde <=> L-3-Aminoisobutanoate. L-3-Aminoisobutanoate + 2-Oxoglutarate <=> (S)-Methylmalonate semialdehyde + L-Glutamate (R04188, EC 2.6.1.22). Catalysed by 4-aminobutyrate aminotransferase / (S)-3-amino-2-methylpropionate transaminase / 5-aminovalerate transaminase: Shewmr4_2912.
- 2-Methylpropanoyl-CoA <=> [Dihydrolipoyllysine-residue (2-methylpropanoyl)transferase] S-(2-methylpropanoyl)dihydrolipoyllysine. 2-Methylpropanoyl-CoA + Enzyme N6-(dihydrolipoyl)lysine <=> CoA + [Dihydrolipoyllysine-residue (2-methylpropanoyl)transferase] S-(2-methylpropanoyl)dihydrolipoyllysine (R02662, EC 2.3.1.168). Catalysed by 2-oxoisovalerate dehydrogenase E2 component (dihydrolipoyl transacylase): Shewmr4_2026.
- (9Z,12Z,15Z)-Octadecatrienoic acid <=> Phosphatidylcholine. Phosphatidylcholine + H2O <=> 1-Acyl-sn-glycero-3-phosphocholine + (9Z,12Z,15Z)-Octadecatrienoic acid (R07859, EC 3.1.1.4). Catalysed by phospholipase A1/A2: Shewmr4_3074.
- (9Z,12Z,15Z)-Octadecatrienoic acid <=> Phosphatidylcholine. Phosphatidylcholine + H2O <=> 2-Acyl-sn-glycero-3-phosphocholine + (9Z,12Z,15Z)-Octadecatrienoic acid (R07860, EC 3.1.1.32). Catalysed by phospholipase A1/A2: Shewmr4_3074.
- Phenylpyruvate <=> 2-Hydroxyphenylacetate. Phenylpyruvate + Oxygen <=> 2-Hydroxyphenylacetate + CO2 (R01372, EC 1.13.11.27). Catalysed by 4-hydroxyphenylpyruvate dioxygenase: Shewmr4_2292.
- 2-Phenylacetamide <=> Phenylacetic acid. 2-Phenylacetamide + H2O <=> Phenylacetic acid + Ammonia (R02540, EC 3.5.1.4). Catalysed by amidase: Shewmr4_3287.
- L-Phenylalanine <=> 2-Phenylacetamide. L-Phenylalanine + Oxygen <=> 2-Phenylacetamide + CO2 (R00698, EC 1.11.1.21). Catalysed by catalase-peroxidase: Shewmr4_0311, Shewmr4_3379.
- L-Phenylalanine <=> L-Tyrosine. Tetrahydrobiopterin + L-Phenylalanine + Oxygen <=> Dihydrobiopterin + L-Tyrosine + H2O (R01795, EC 1.14.16.1). Catalysed by phenylalanine-4-hydroxylase: Shewmr4_2607.
- 4-Coumaryl alcohol <=> p-Hydroxyphenyl lignin (R04007, EC 1.11.1.21). Catalysed by catalase-peroxidase: Shewmr4_0311, Shewmr4_3379.
- Coniferyl alcohol <=> Guaiacyl lignin (R02596, EC 1.11.1.21). Catalysed by catalase-peroxidase: Shewmr4_0311, Shewmr4_3379.
- Sinapyl alcohol <=> Syringyl lignin (R03919, EC 1.11.1.21). Catalysed by catalase-peroxidase: Shewmr4_0311, Shewmr4_3379.
- Itaconate <=> Itaconyl-CoA. ATP + Itaconate + CoA <=> ADP + Orthophosphate + Itaconyl-CoA (R02404, EC 6.2.1.5). Catalysed by succinyl-CoA synthetase alpha subunit: Shewmr4_1638; succinyl-CoA synthetase beta subunit: Shewmr4_1637.
- D-Ribulose 5-phosphate <=> D-Ribulose. ATP + D-Ribulose <=> ADP + D-Ribulose 5-phosphate (R01526, EC 2.7.1.16). Catalysed by L-ribulokinase: Shewmr4_1977.
- GTP <=> GMP. GTP + H2O <=> GMP + Diphosphate (R00426, EC 3.6.1.9). Catalysed by nucleoside triphosphate diphosphatase: Shewmr4_1113.
- GTP <=> Guanosine 3'-diphosphate 5'-triphosphate. ATP + GTP <=> AMP + Guanosine 3'-diphosphate 5'-triphosphate (R00429, EC 2.7.6.5). Catalysed by GTP pyrophosphokinase: Shewmr4_1111; GTP diphosphokinase / guanosine-3',5'-bis(diphosphate) 3'-diphosphatase: Shewmr4_3615.
- Guanosine 3'-diphosphate 5'-triphosphate <=> Guanosine 3',5'-bis(diphosphate). Guanosine 3'-diphosphate 5'-triphosphate + H2O <=> Guanosine 3',5'-bis(diphosphate) + Orthophosphate (R03409, EC 3.6.1.11, 3.6.1.40). Catalysed by exopolyphosphatase / guanosine-5'-triphosphate,3'-diphosphate pyrophosphatase: Shewmr4_0412, Shewmr4_2208.
- Guanosine 3',5'-bis(diphosphate) <=> GDP. Guanosine 3',5'-bis(diphosphate) + H2O <=> GDP + Diphosphate (R00336, EC 3.1.7.2). Catalysed by GTP diphosphokinase / guanosine-3',5'-bis(diphosphate) 3'-diphosphatase: Shewmr4_3615.
- GDP <=> GTP. GTP + Pyruvate <=> GDP + Phosphoenolpyruvate (R00430, EC 2.7.1.40). Catalysed by pyruvate kinase: Shewmr4_2048.
- GTP <=> 3',5'-Cyclic GMP. GTP <=> 3',5'-Cyclic GMP + Diphosphate (R00434, EC 4.6.1.1). Catalysed by adenylate cyclase: Shewmr4_2867; adenylate cyclase, class 1: Shewmr4_0389; adenylate cyclase, class 2: Shewmr4_3125.
- GMP <=> Guanosine. ATP + Guanosine <=> ADP + GMP (R01228, EC 2.7.1.73). Catalysed by inosine kinase: Shewmr4_2247.
- Guanine <=> GMP. GMP + Diphosphate <=> Guanine + 5-Phospho-alpha-D-ribose 1-diphosphate (R01229, EC 2.4.2.8). Catalysed by hypoxanthine phosphoribosyltransferase: Shewmr4_3145.
- Xanthine <=> Xanthosine 5'-phosphate. Xanthosine 5'-phosphate + Diphosphate <=> Xanthine + 5-Phospho-alpha-D-ribose 1-diphosphate (R02142, EC 2.4.2.8). Catalysed by hypoxanthine phosphoribosyltransferase: Shewmr4_3145.
- Xanthosine 5'-phosphate <=> Xanthosine. Xanthosine 5'-phosphate + H2O <=> Xanthosine + Orthophosphate (R02719, EC 3.1.3.5). Catalysed by 5'-nucleotidase: Shewmr4_1223; 5'-nucleotidase: Shewmr4_2382; 5'/3'-nucleotidase: Shewmr4_1120; 5'-nucleotidase / UDP-sugar diphosphatase: Shewmr4_2264.
- Xanthosine <=> Xanthine. Xanthosine + Orthophosphate <=> Xanthine + alpha-D-Ribose 1-phosphate (R02297, EC 2.4.2.1). Catalysed by purine-nucleoside phosphorylase: Shewmr4_1040; purine/pyrimidine-nucleoside phosphorylase: Shewmr4_0262.
- dGTP <=> dGMP. dGTP + H2O <=> dGMP + Diphosphate (R01855, EC 3.6.1.-). Catalysed by XTP/dITP diphosphohydrolase: Shewmr4_1188.
- dGTP <=> Deoxyguanosine. dGTP + H2O <=> Deoxyguanosine + Triphosphate (R01856, EC 3.1.5.1). Catalysed by dGTPase: Shewmr4_2042.
- Deoxyguanosine <=> dGMP. dGMP + H2O <=> Deoxyguanosine + Orthophosphate (R01968, EC 3.1.3.5, 3.1.3.89). Catalysed by 5'-nucleotidase: Shewmr4_1223; 5'-nucleotidase: Shewmr4_2382; 5'/3'-nucleotidase: Shewmr4_1120; 5'-deoxynucleotidase: Shewmr4_2041; 5'-nucleotidase / UDP-sugar diphosphatase: Shewmr4_2264.
- Deoxyguanosine <=> Guanine. Deoxyguanosine + Orthophosphate <=> Guanine + 2-Deoxy-D-ribose 1-phosphate (R01969, EC 2.4.2.1). Catalysed by purine-nucleoside phosphorylase: Shewmr4_1040.
- GTP <=> dGTP. GTP + Formate <=> dGTP + CO2 + H2O (R11633, EC 1.1.98.6). Catalysed by ribonucleoside-triphosphate reductase (formate): Shewmr4_2441.
- Dihydrofolate <=> Folate. Dihydrofolate + NAD+ <=> Folate + NADH + H+ (R02235, EC 1.5.1.3). Catalysed by dihydrofolate reductase: Shewmr4_0900.
- Folate <=> Tetrahydrofolate. Tetrahydrofolate + 2 NAD+ <=> Folate + 2 NADH + 2 H+ (R00937, EC 1.5.1.3). Catalysed by dihydrofolate reductase: Shewmr4_0900.
- Tetrahydrofolate <=> 10-Formyltetrahydrofolate. 10-Formyltetrahydrofolate + H2O <=> Formate + Tetrahydrofolate (R00944, EC 3.5.1.10). Catalysed by formyltetrahydrofolate deformylase: Shewmr4_2647.
- Folinic acid <=> 5,10-Methenyltetrahydrofolate. ATP + Folinic acid + H+ <=> ADP + Orthophosphate + 5,10-Methenyltetrahydrofolate (R02301, EC 6.3.3.2). Catalysed by 5-formyltetrahydrofolate cyclo-ligase: Shewmr4_3336.
- Tetrahydrofolate <=> 10-Formyltetrahydrofolate. L-Methionyl-tRNA + 10-Formyltetrahydrofolate <=> Tetrahydrofolate + N-Formylmethionyl-tRNA (R03940, EC 2.1.2.9). Catalysed by methionyl-tRNA formyltransferase: Shewmr4_0028.
- Tetrahydrofolate <=> 5,10-Methenyltetrahydrofolate. 5'-Phosphoribosylglycinamide + 5,10-Methenyltetrahydrofolate + H2O <=> 5'-Phosphoribosyl-N-formylglycinamide + Tetrahydrofolate (R04326, EC 2.1.2.2). Catalysed by phosphoribosylglycinamide formyltransferase 1: Shewmr4_2381.
- Folate <=> Tetrahydrofolate. Tetrahydrofolate + 2 NADP+ <=> Folate + 2 NADPH + 2 H+ (R00940, EC 1.5.1.3). Catalysed by dihydrofolate reductase: Shewmr4_0900.
- Dihydrofolate <=> Folate. Dihydrofolate + NADP+ <=> Folate + NADPH + H+ (R02236, EC 1.5.1.3). Catalysed by dihydrofolate reductase: Shewmr4_0900.
- L-Methionine <=> Methanethiol. O-Acetyl-L-homoserine + Methanethiol <=> L-Methionine + Acetate (R00651, EC 2.5.1.49). Catalysed by O-acetylhomoserine (thiol)-lyase: Shewmr4_0928.
- Hydrogen sulfide <=> Thiosulfate. Thiosulfate + Menaquinol <=> Sulfite + Hydrogen sulfide + Menaquinone (R10149, EC 1.8.5.5). Catalysed by thiosulfate reductase / polysulfide reductase chain A: Shewmr4_3444.
- Thiosulfate <=> Sulfite. Thiosulfate + Cyanide ion <=> Sulfite + Thiocyanate (R01931, EC 2.8.1.1). Catalysed by thiosulfate/3-mercaptopyruvate sulfurtransferase: Shewmr4_2924; thiosulfate sulfurtransferase: Shewmr4_3902; thiosulfate sulfurtransferase: Shewmr4_0323, Shewmr4_1391.
- P1,P4-Bis(5'-adenosyl)tetraphosphate <=> ADP. P1,P4-Bis(5'-adenosyl)tetraphosphate + H2O <=> 2 ADP (R00125, EC 3.6.1.41). Catalysed by bis(5'-nucleosyl)-tetraphosphatase (symmetrical): Shewmr4_0903.
- AMP <=> Adenine. AMP + H2O <=> Adenine + D-Ribose 5-phosphate (R00182, EC 3.2.2.4). Catalysed by pyrimidine/purine-5'-nucleotide nucleosidase: Shewmr4_2715.
- Adenosine <=> Adenine. Adenosine + Orthophosphate <=> Adenine + alpha-D-Ribose 1-phosphate (R01561, EC 2.4.2.1). Catalysed by purine-nucleoside phosphorylase: Shewmr4_1040; purine-nucleoside/S-methyl-5'-thioadenosine phosphorylase / adenosine deaminase: Shewmr4_2992; purine/pyrimidine-nucleoside phosphorylase: Shewmr4_0262.
- AMP <=> Adenine. AMP + Diphosphate <=> Adenine + 5-Phospho-alpha-D-ribose 1-diphosphate (R00190, EC 2.4.2.7). Catalysed by adenine phosphoribosyltransferase: Shewmr4_2255.
- ATP <=> AMP. ATP + H2O <=> AMP + Diphosphate (R00087, EC 3.6.1.9). Catalysed by nucleoside triphosphate diphosphatase: Shewmr4_1113.
- ATP <=> 3',5'-Cyclic AMP. ATP <=> 3',5'-Cyclic AMP + Diphosphate (R00089, EC 4.6.1.1). Catalysed by adenylate cyclase: Shewmr4_2867; adenylate cyclase, class 1: Shewmr4_0389; adenylate cyclase, class 2: Shewmr4_3125.
- 3',5'-Cyclic AMP <=> AMP. 3',5'-Cyclic AMP + H2O <=> AMP (R00191, EC 3.1.4.53). Catalysed by 3',5'-cyclic-AMP phosphodiesterase: Shewmr4_3233.
- dATP <=> dADP. dATP + Pyruvate <=> dADP + Phosphoenolpyruvate (R01138, EC 2.7.1.40). Catalysed by pyruvate kinase: Shewmr4_2048.
- dADP <=> dAMP. ATP + dAMP <=> ADP + dADP (R01547, EC 2.7.4.3). Catalysed by adenylate kinase: Shewmr4_2249.
- dAMP <=> Deoxyadenosine. dAMP + H2O <=> Deoxyadenosine + Orthophosphate (R02088, EC 3.1.3.5, 3.1.3.89). Catalysed by 5'-nucleotidase: Shewmr4_1223; 5'-nucleotidase: Shewmr4_2382; 5'/3'-nucleotidase: Shewmr4_1120; 5'-deoxynucleotidase: Shewmr4_2041; 5'-nucleotidase / UDP-sugar diphosphatase: Shewmr4_2264.
- Deoxyadenosine <=> Deoxyinosine. Deoxyadenosine + H2O <=> Deoxyinosine + Ammonia (R02556, EC 3.5.4.4). Catalysed by adenosine deaminase: Shewmr4_3912.
- Deoxyadenosine <=> Adenine. Deoxyadenosine + Orthophosphate <=> Adenine + 2-Deoxy-D-ribose 1-phosphate (R02557, EC 2.4.2.1). Catalysed by purine-nucleoside phosphorylase: Shewmr4_1040.
- ATP <=> dATP. ATP + Formate <=> dATP + CO2 + H2O (R11634, EC 1.1.98.6). Catalysed by ribonucleoside-triphosphate reductase (formate): Shewmr4_2441.
- Dimethyl sulfide <=> Dimethyl sulfoxide. Dimethyl sulfide + Menaquinone + H2O <=> Dimethyl sulfoxide + Menaquinol (R09501, EC 1.8.5.3). Catalysed by anaerobic dimethyl sulfoxide reductase subunit A: Shewmr4_3677; anaerobic dimethyl sulfoxide reductase subunit B: Shewmr4_3678.
- L-Methionine <=> Methanethiol. L-Methionine + H2O <=> Methanethiol + Ammonia + 2-Oxobutanoate (R00654, EC 4.4.1.11). Catalysed by methionine-gamma-lyase: Shewmr4_2477.
- L-Methionine <=> L-Methionine S-oxide. L-Methionine + Thioredoxin disulfide + H2O <=> L-Methionine S-oxide + Thioredoxin (R02025, EC 1.8.4.14). Catalysed by L-methionine (R)-S-oxide reductase: Shewmr4_1671.
- Cob(I)yrinate a,c diamide <=> Adenosyl cobyrinate a,c diamide. Cob(I)yrinate a,c diamide + ATP <=> Adenosyl cobyrinate a,c diamide + Triphosphate (R05220, EC 2.5.1.17). Catalysed by cob(I)alamin adenosyltransferase: Shewmr4_0846.
- 1-(5'-Phosphoribosyl)-5-amino-4-imidazolecarboxamide <=> 5-Amino-4-imidazolecarboxyamide. 1-(5'-Phosphoribosyl)-5-amino-4-imidazolecarboxamide + Diphosphate <=> 5-Amino-4-imidazolecarboxyamide + 5-Phospho-alpha-D-ribose 1-diphosphate (R04378, EC 2.4.2.7). Catalysed by adenine phosphoribosyltransferase: Shewmr4_2255.
- IMP <=> Inosine. ATP + Inosine <=> ADP + IMP (R01131, EC 2.7.1.73). Catalysed by inosine kinase: Shewmr4_2247.
- Hypoxanthine <=> Deoxyinosine. Deoxyinosine + Orthophosphate <=> Hypoxanthine + 2-Deoxy-D-ribose 1-phosphate (R02748, EC 2.4.2.1). Catalysed by purine-nucleoside phosphorylase: Shewmr4_1040.
- IMP <=> Hypoxanthine. IMP + Diphosphate <=> Hypoxanthine + 5-Phospho-alpha-D-ribose 1-diphosphate (R01132, EC 2.4.2.8). Catalysed by hypoxanthine phosphoribosyltransferase: Shewmr4_3145.
- Dimethylallyl diphosphate <=> tRNA containing 6-isopentenyladenosine. Dimethylallyl diphosphate + tRNA adenine <=> Diphosphate + tRNA containing 6-isopentenyladenosine (R01122, EC 2.5.1.75). Catalysed by tRNA dimethylallyltransferase: Shewmr4_0597.
- 3-Methyl-2-oxobutanoic acid <=> L-Valine. L-Valine + Pyruvate <=> 3-Methyl-2-oxobutanoic acid + L-Alanine (R01215, EC 2.6.1.66). Catalysed by alanine-synthesizing transaminase: Shewmr4_2040.
